Path2Models BMID000000141864: Toluene degradation
Organism: Maricaulis maris (strain MCS10)
5 reactions and 9 genes.
The model assigns no subsystems; reactions are grouped by the KEGG pathway of their KEGG reaction, so a group may be only a fragment of its pathway. Arrows are two-way because the pipeline did not curate directions.

1. dienelactone hydrolase (MNXR58015_i), EC 3.1.1.45
   H2O + 3-Chloro-2-methyldienelactone ⇌ H(+) + 3-chloro-2-methyl-maleylacetate  (intracellular)
   Genes: Mmar10_2526

2. dienelactone hydrolase (MNXR10797_i), EC 3.1.1.-, 3.1.1.45
   H2O + 2-chloro-5-methyl-dienelactone ⇌ H(+) + 2-chloro-5-methyl-maleylacetate  (intracellular)
   Genes: Mmar10_2526

3. Toluene,NADPH:oxogen oxidoreductase (3-hydroxylating) (MNXR15357_i), EC 1.14.13.-
   H2O + 3-phenylphenol + NADP(+) ⇌ H(+) + dioxygen + NADPH + toluene  (intracellular)
   Genes: Mmar10_2419

4. toluene,NADH:oxygen oxidoreductase (1,2-hydroxylating) (MNXR7592_i), EC 1.14.12.11
   H(+) + NADH(2-) + dioxygen + toluene ⇌ toluene-cis-1,2-dihydrodiol + NAD(+)  (intracellular)
   Genes: Mmar10_1520

5. R05599 (MNXR16220_i), EC 4.2.1.-
   H2O + (E)-2-benzylidenesuccinyl-CoA(5-) ⇌ 2-carboxymethyl-3-hydroxyphenylpropionyl-CoA  (intracellular)
   Genes: MetaCyc_GHNB_274_MONOMER or MetaCyc_GHNB_318_MONOMER or MetaCyc_GHNB_1575_MONOMER or MetaCyc_GHNB_1707_MONOMER or MetaCyc_GHNB_1762_MONOMER or MetaCyc_GHNB_2297_MONOMER

Genes: Mmar10_1520, Mmar10_2526, Mmar10_2419, MetaCyc_GHNB_274_MONOMER, MetaCyc_GHNB_318_MONOMER, MetaCyc_GHNB_1575_MONOMER, MetaCyc_GHNB_1707_MONOMER, MetaCyc_GHNB_1762_MONOMER, MetaCyc_GHNB_2297_MONOMER